Psychrobacter_sp_S18_bc14_testmultiplegenomes (TheMEMOLab/SalmonMicrobialGenomeAtlas_SMGA): Glycolysis / Gluconeogenesis
Organism: an organism or community that the file does not name
17 reactions and 30 genes.
The model file names no subsystems; reactions are grouped by the subsystem or pathway that their identifiers have in BiGG, VMH, KEGG or MetaCyc, so a group may be only a fragment of its pathway.

- D-Glycerate 2-phosphate <-> H2O + Phosphoenolpyruvate in the cytosol. 2 phospho D glycerate hydro lyase phosphoenolpyruvate forming (EC 4.2.1.11), encoded by Psychrobacter_sp._S18_bc14__testmultiplegenomes.RAST.CDS.1469 or Psychrobacter_sp._S18_bc14__testmultiplegenomes.RAST.CDS.1470.
- NAD+ + L-Lactate <-> H+ + Pyruvate + NADH in the cytosol. S Lactate NAD plus oxidoreductase (EC 1.1.1.27), encoded by Psychrobacter_sp._S18_bc14__testmultiplegenomes.RAST.CDS.1492.
- H+ + Pyruvate + Thiamine diphosphate -> Hydroxy ethyl Thiamin diphosphate + CO2 in the cytosol. pyruvate thiamin diphosphate acetaldehydetransferase decarboxylating (EC 1.2.4.1, 2.2.1.6, 4.1.1.1), encoded by ((Psychrobacter_sp._S18_bc14__testmultiplegenomes.RAST.CDS.3165 or Psychrobacter_sp._S18_bc14__testmultiplegenomes.RAST.CDS.677) and Psychrobacter_sp._S18_bc14__testmultiplegenomes.RAST.CDS.3166) or Psychrobacter_sp._S18_bc14__testmultiplegenomes.RAST.CDS.230 or (Psychrobacter_sp._S18_bc14__testmultiplegenomes.RAST.CDS.996 or Psychrobacter_sp._S18_bc14__testmultiplegenomes.RAST.CDS.995).
- Hydroxy ethyl Thiamin diphosphate -> Thiamine diphosphate + Acetaldehyde in the cytosol. R00755 (EC 4.1.1.1), encoded by Psychrobacter_sp._S18_bc14__testmultiplegenomes.RAST.CDS.230.
- H2O + NAD+ + Acetaldehyde -> 2 H+ + NADH + Acetate in the cytosol. Acetaldehyde NAD plus oxidoreductase (EC 1.2.1.3, 1.2.1.5), encoded by Psychrobacter_sp._S18_bc14__testmultiplegenomes.RAST.CDS.932 or Psychrobacter_sp._S18_bc14__testmultiplegenomes.RAST.CDS.241 or Psychrobacter_sp._S18_bc14__testmultiplegenomes.RAST.CDS.1432 or Psychrobacter_sp._S18_bc14__testmultiplegenomes.RAST.CDS.354 or Psychrobacter_sp._S18_bc14__testmultiplegenomes.RAST.CDS.355.
- ATP + CoA + Acetate -> H+ + Diphosphate + AMP + Acetyl-CoA in the cytosol. Acetate CoA ligase AMP forming (EC 6.2.1.1), encoded by (Psychrobacter_sp._S18_bc14__testmultiplegenomes.RAST.CDS.158 or Psychrobacter_sp._S18_bc14__testmultiplegenomes.RAST.CDS.157) or (Psychrobacter_sp._S18_bc14__testmultiplegenomes.RAST.CDS.2669 or Psychrobacter_sp._S18_bc14__testmultiplegenomes.RAST.CDS.2667 or Psychrobacter_sp._S18_bc14__testmultiplegenomes.RAST.CDS.2668).
- H2O + NADP+ + Acetaldehyde -> 2 H+ + NADPH + Acetate in the cytosol. Acetaldehyde NADP plus oxidoreductase (EC 1.2.1.3, 1.2.1.4, 1.2.1.5), encoded by Psychrobacter_sp._S18_bc14__testmultiplegenomes.RAST.CDS.206 or Psychrobacter_sp._S18_bc14__testmultiplegenomes.RAST.CDS.2139.
- NAD+ + Ethanol <-> H+ + NADH + Acetaldehyde in the cytosol. ethanol NAD plus oxidoreductase (EC 1.1.1.1, 1.1.1.71), encoded by Psychrobacter_sp._S18_bc14__testmultiplegenomes.RAST.CDS.224 or Psychrobacter_sp._S18_bc14__testmultiplegenomes.RAST.CDS.506.
- Hydroxy ethyl Thiamin diphosphate + Lipoamide -> Thiamine diphosphate + S-Acetyldihydrolipoamide in the cytosol. R03270 (EC 1.2.4.1), encoded by Psychrobacter_sp._S18_bc14__testmultiplegenomes.RAST.CDS.995 or Psychrobacter_sp._S18_bc14__testmultiplegenomes.RAST.CDS.996.
- CoA + S-Acetyldihydrolipoamide -> Acetyl-CoA + Dihydrolipoamide in the cytosol. acetyl CoA enzyme N6 dihydrolipoyllysine S acetyltransferase (EC 2.3.1.12), encoded by Psychrobacter_sp._S18_bc14__testmultiplegenomes.RAST.CDS.994.
- D-Glucose 6-phosphate -> D-Glucose 1-phosphate in the cytosol. alpha D Glucose 1 phosphate 1 6 phosphomutase (EC 5.4.2.2, 5.4.2.5), encoded by unknown gene.
- D-Glycerate 2-phosphate <-> 3-Phospho-D-glycerate in the cytosol. 2 Phospho D glycerate 2 3 phosphomutase (EC 5.4.2.1, 5.4.2.11, 5.4.2.12), encoded by Psychrobacter_sp._S18_bc14__testmultiplegenomes.RAST.CDS.3488.
- ATP + 3-Phospho-D-glycerate <-> ADP + 3-Phospho-D-glyceroyl phosphate in the cytosol. ATP 3 phospho D glycerate 1 phosphotransferase (EC 2.7.2.3), encoded by Psychrobacter_sp._S18_bc14__testmultiplegenomes.RAST.CDS.3499.
- Phosphate + NAD+ + Glyceraldehyde 3-phosphate <-> H+ + NADH + 3-Phospho-D-glyceroyl phosphate in the cytosol. D glyceraldehyde 3 phosphate NAD plus oxidoreductase phosphorylating (EC 1.2.1.12, 1.2.1.59), encoded by Psychrobacter_sp._S18_bc14__testmultiplegenomes.RAST.CDS.1430.
- H+ + NADPH + 3-Phospho-D-glyceroyl phosphate -> Phosphate + NADP+ + Glyceraldehyde 3-phosphate in the cytosol. D glyceraldehyde 3 phosphate NADP plus oxidoreductase phosphorylating (EC 1.2.1.13, 1.2.1.59), encoded by Psychrobacter_sp._S18_bc14__testmultiplegenomes.RAST.CDS.1287.
- Glyceraldehyde 3-phosphate <-> Dihydroxyacetone phosphate in the cytosol. D glyceraldehyde 3 phosphate aldose ketose isomerase (EC 5.3.1.1), encoded by Psychrobacter_sp._S18_bc14__testmultiplegenomes.RAST.CDS.2434.
- Beta D glucose 6 phosphate <-> D-Fructose 6-phosphate in the cytosol. beta D Glucose 6 phosphate ketol isomerase (EC 5.3.1.9), encoded by Psychrobacter_sp._S18_bc14__testmultiplegenomes.RAST.CDS.2527.